WT_bin_22_pep (JianfengLiu1/Biohydrogen_GEMs_iMeta): Intracellular demand
Organism: an organism or community that the file does not name
1 reaction.
The model file names no subsystems; reactions are grouped by the subsystem or pathway that their identifiers have in BiGG, VMH, KEGG or MetaCyc, so a group may be only a fragment of its pathway.

Boundary reactions, cytosol, leaves the system: 4-Hydroxy-benzyl alcohol.